Bifidobacterium longum longum JDM301 (cgj-tang/MAMBO_MCMC_run): Exchange and demand reactions
Organism: Bifidobacterium longum
111 reactions.

Boundary reactions, extracellular, both ways: acetate; N-acetyl-D-glucosamine; L-alanine; L-arabinose; Larch arabinogalactan, gal/ara 6:1, small amount of glcur, MW ~ 116000; L-asparagine; L-aspartate(1-); Biotin; calcium(2+); L-cysteinylglycine; Chloride; Co2+; Cu2+; L-cysteine; Cytidine; laurate; 2-deoxy-D-ribose; Fe2+; Fe3+; Formate; D-Fructose; D-Galactose; D-Glucosamine; D-glucose; L-glutamine; L-glutamate(1-); Glycine; Glycerol; Glycerol 3-phosphate; proton; Water; L-histidine; Hypoxanthine; L-isoleucine; potassium; Lactose; L-leucine; L-lysinium(1+); Maltose; D-Mannose; Melibiose; L-methionine; L-Methionine Sulfoxide; magnesium; Mn2+; D-Mannitol; Menaquinone 7; Sodium; Nicotinate; L-phenylalanine; hydrogenphosphate; (R)-Pantothenate; L-proline; Raffinose; D-ribose; Riboflavin; L-Rhamnose; L-serine; sulfate; Sucrose; Thiamin; L-threonine; Trehalose; L-tryptophan; L-tyrosine; L-valine; Xanthine; aldehydo-D-xylose; Zinc.
Boundary reactions, extracellular, leaves the system: acetaldehyde; L-alanyl-L-aspartate; L-alanyl-L-glutamine; L-alanyl-L-glutamate; L-alanylglycine; L-alanyl-L-histidine; L-alanyl-L-leucine; L-alanyl-L-threonine; Arbutin; Cadmium; carbon dioxide; Dextrin; ethanol; galactitol; D-glucuronate; Glycyl-L-asparagine; Glycyl-L-aspartate; Gly-Cys; Glycyl-L-glutamine; Glycyl-L-glutamate; Glycylleucine; Glycyl-L-methionine; Glycylphenylalanine; Glycylproline; Glycyl-L-tyrosine; Hg2+; (S)-lactate; Maltohexaose; maltotriose; mannotriose (beta-1,4); D-Methionine; L-methionyl-L-alanine; L-methionine-R-sulfoxide; Ammonium; O2; Diphosphate; Salicin; D-glucitol; Stachyose; Succinate; thiosulfate(2-).
Boundary reactions, cytosol, leaves the system: Produced biomass.